One subsystem of AGORA2 Escherichia coli O104 H4 str 11 02318, a genome-scale metabolic model of Escherichia coli O104 H4 str 11 02318, version 2.01: 18 reactions and 28 genes.

1. 5-Hydroxy-L-Tryptophan Decarboxy-Lyase, EC 4.1.1.28
   5-hydroxy-L-tryptophan + H+ -> CO2 + Serotonin  (cytosol)
   Genes: BAE66_RS17700 or WP_001005579.1

2. 5-Hydroxykynurenamine Decarboxy-Lyase, EC 4.1.1.28
   5-hydroxykynurenine + H+ -> 5-Hydroxykynurenamine + CO2  (cytosol)
   Genes: WP_001005579.1 or BAE66_RS17700

3. Acetyl Coenzyme A C-Acetyltransferase, EC 2.3.1.9
   2 Acetyl-CoA <-> Acetoacetyl-CoA + CoA  (cytosol)
   Genes: (BAE66_RS08275 or WP_000531990.1 or BAE66_RS17065 or WP_000438788.1) or (WP_001206184.1 or WP_000656051.1 or BAE66_RS10870 or BAE66_RS08275 or BAE66_RS17065)

4. anthranilate synthase, EC 4.1.3.27
   chorismate + L-glutamine -> anthranilate + L-glutamate + H+ + Pyruvate  (cytosol)
   Genes: 1240773.3.1254_1.peg or 1240773.3.374_2_5.peg or 1240773.3.375_1.peg

5. anthranilate phosphoribosyltransferase, EC 2.4.2.18
   anthranilate + 5-Phospho-alpha-D-ribose 1-diphosphate -> Diphosphate + N-(5-Phospho-D-ribosyl)anthranilate  (cytosol)
   Genes: 1240773.3.374_2_5.peg

6. phosphoribosylanthranilate isomerase, EC 5.3.1.24
   N-(5-Phospho-D-ribosyl)anthranilate <-> 1-(2-Carboxyphenylamino)-1-deoxy-D-ribulose 5-phosphate  (cytosol)
   Genes: 1240773.3.373_9_6.peg

7. indole-3-glycerol-phosphate synthase, EC 4.1.1.48
   1-(2-Carboxyphenylamino)-1-deoxy-D-ribulose 5-phosphate + H+ -> C-(3-Indolyl)-glycerol 3-phosphate + CO2 + H2O  (cytosol)
   Genes: 1240773.3.373_9_6.peg

8. tryptophan synthase (indoleglycerol phosphate), EC 4.2.1.20
   C-(3-Indolyl)-glycerol 3-phosphate + L-serine -> Glyceraldehyde 3-phosphate + H2O + L-tryptophan  (cytosol)
   Genes: 1240773.3.371_10.peg or 1240773.3.372_11.peg

9. (1S,2R)-1-C-(indol-3-yl)glycerol 3-phosphate, EC 4.2.1.20
   C-(3-Indolyl)-glycerol 3-phosphate <-> Glyceraldehyde 3-phosphate + Indole  (cytosol)
   Genes: (BAE66_RS01800 and BAE66_RS01805) or BAE66_RS22380

10. tryptophan synthase (indole), EC 4.2.1.122, 4.2.1.20
   Indole + L-serine -> H2O + L-tryptophan  (cytosol)
   Genes: (BAE66_RS01800 and BAE66_RS01805) or BAE66_RS22380

11. L-Tryptophan Decarboxy-Lyase, EC 4.1.1.28
   H+ + L-tryptophan -> CO2 + Tryptamine  (cytosol)
   Genes: BAE66_RS17700 or WP_001005579.1

12. Tryptophan 2-monooxygenase, EC 1.13.12.3
   O2 + L-tryptophan -> CO2 + H2O + Indole-3-acetamide  (cytosol)

13. Tryptophanase (L-tryptophan) irreversible
   H2O + L-tryptophan -> Indole + Ammonium + Pyruvate  (cytosol)

14. anthranilate synthase 2, EC 4.1.3.27
   chorismate + Ammonium -> anthranilate + H2O + H+ + Pyruvate  (cytosol)
   Genes: (BAE66_RS01815 and BAE66_RS01820) or (WP_000052202.1 or BAE66_RS22210)

15. 5-(2-Formylethyl)-4,6-dihydroxypicolinate: NADP+ Oxidoreductase
   5-(beta-Formylethyl)-4,6-dihydroxypicolinate + H2O + NADP+ <-> 5-(beta-Carboxyethyl)-4,6-dihydroxypicolinate + 2 H+ + NADPH  (cytosol)
   Genes: BAE66_RS14380 or WP_001289162.1 or WP_000799956.1

16. 5-(2-Formylethyl)-4,6-dihydroxypicolinate: NAD+ Oxidoreductase
   5-(beta-Formylethyl)-4,6-dihydroxypicolinate + H2O + NAD+ <-> 5-(beta-Carboxyethyl)-4,6-dihydroxypicolinate + 2 H+ + NADH  (cytosol)
   Genes: WP_000799956.1 or BAE66_RS14380 or WP_001289162.1

17. Catalase, EC 1.11.1.6
   2 3-hydroxyanthranilate + 4 O2 -> Cinnavalininate + 2 Hydrogen peroxide + 4 H+ + 2 superoxide  (cytosol)
   Genes: BAE66_RS17630 or BAE66_RS04610

18. Picolinic Acid Decarboxylase, EC 4.1.1.45
   cis,cis-2-amino-3-(3-oxoprop-1-enyl)but-2-enedioate + H+ -> 2-aminomuconate 6-semialdehyde(1-) + CO2  (cytosol)
   Genes: WP_001265681.1

Subsystem: Tryptophan metabolism